Cysteine and methionine metabolism in an organism or community that the file does not name
Subsystem of model_An gapfilled from CarveMe reactions (pramotec/GSMN_chlamy), a genome-scale metabolic model of an organism or community that the file does not name. It holds 7 reactions.
The model file names no subsystems; reactions are grouped by the subsystem or pathway that their identifiers have in BiGG, VMH, KEGG or MetaCyc, so a group may be only a fragment of its pathway.

1. 3-sulfinopyruvate hydrolase (spontaneous), chloroplast, EC 3.13.1
   3-Sulfinopyruvate + H2O → HSO3- + Pyruvate  (chloroplast)

2. O3-Acetyl-L-serine acetate-lyase (adding hydrogen sulfide), cytosol, EC 2.5.1.47
   O-Acetyl-L-serine + Thiosulfate → Acetate + H+ + S-Sulfo-L-cysteine  (cytosol)

3. O3-Acetyl-L-serine acetate-lyase (adding hydrogen sulfide), chloroplast, EC 2.5.1.47
   O-Acetyl-L-serine + Thiosulfate → Acetate + H+ + S-Sulfo-L-cysteine  (chloroplast)

4. O3-Acetyl-L-serine acetate-lyase (adding hydrogen sulfide), mitochondria, EC 2.5.1.47
   O-Acetyl-L-serine + Thiosulfate → Acetate + H+ + S-Sulfo-L-cysteine  (mitochondria)

5. O-Succinyl-L-homoserine succinate-lyase (adding cysteine), EC 2.5.1.48
   L-Cysteine + O-Succinyl-L-homoserine → L-Cystathionine + H+ + Succinate  (chloroplast)

6. O-succinyl-L-homoserine succinate-lyase (adding hydrogen sulfide), EC 2.5.1.-, 2.5.1.48
   Hydrogen sulfide + O-Succinyl-L-homoserine → L-Homocysteine + Succinate  (chloroplast)

7. O-Succinyl-L-homoserine succinate-lyase (deaminating;2-oxobutanoate-forming), EC 2.5.1.48, 4.2.99.9, 4.3.1
   H2O + O-Succinyl-L-homoserine → 2-Oxobutanoate + H+ + Ammonium + Succinate  (chloroplast)